One subsystem of SRR9219946.asm1 (Gibbons-Lab/2021_microbiome_course_data), a genome-scale metabolic model of an organism or community that the file does not name: 5 reactions and 9 genes.
The model file names no subsystems; reactions are grouped by the subsystem or pathway that their identifiers have in BiGG, VMH, KEGG or MetaCyc, so a group may be only a fragment of its pathway.

reaction | equation | compartment | EC | gene rule | PMID
Aldehyde dehydrogenase  formaldehyde  NAD | Formaldehyde + H2O + NAD+ => Formate + 2 H+ + NADH | cytosol | 1.2.1.46 | k141_203_161 or k141_203_178 or k141_60_162 | -
CYTBD2 | 2 H+ [cytosol] + Menaquinol 8 [cytosol] + 0.5 O2 [cytosol] => H2O [cytosol] + 2 H+ [extracellular space] + Menaquinone 8 [cytosol] | several | - | k141_117_91 and k141_164_90 and k141_66_66 | -
Formyl coa hydrolase | Formyl-CoA(4-) + H2O => CoA + Formate + H+ | cytosol | 3.1.2.10 | k141_203_41 | -
CMCBTFL | Carboxymycobactin T (R=8 carbon, final carbon is carboxyl group) [cytosol] + Iron (Fe3+) [extracellular space] => Iron(III) chelated carboxymycobactin T (R=8 carbon, final carbon is carboxyl group) [cytosol] | several | - | k141_60_363 and k141_60_364 | -
CMCBTFU | Iron(III) chelated carboxymycobactin T (R=8 carbon, final carbon is carboxyl group) => Carboxymycobactin T (R=8 carbon, final carbon is carboxyl group) + Iron (Fe3+) + H+ | cytosol | - | k141_60_363 and k141_60_364 | -

Genes: k141_203_161, k141_203_178, k141_60_162, k141_60_363, k141_60_364, k141_117_91, k141_164_90, k141_66_66, k141_203_41

Subsystem: Redox Metabolism